Ribosome - Rickettsia sp. 2024-CO-Wats
KEGG pathway riz03010
Organism: Rickettsia sp. 2024-CO-Wats (Prokaryotes > Bacteria > Alphaproteobacteria > Rickettsia)
Genes are placed on KEGG's reference pathway by orthology. The organism may not use every step.
Only part of this genome's gene assignments is listed here.
Class: Genetic Information Processing > Translation

Genes
rplK (ACE5D9_06365): large subunit ribosomal protein L11 [K02867]
rplN (ACE5D9_03405): large subunit ribosomal protein L14 [K02874]
rplO (ACE5D9_03360): 50S ribosomal protein L15 [K02876]
rplP (ACE5D9_03420): large subunit ribosomal protein L16 [K02878]
rplR (ACE5D9_03375): large subunit ribosomal protein L18 [K02881]
rplW (ACE5D9_03445): large subunit ribosomal protein L23 [K02892]
rplX (ACE5D9_03400): large subunit ribosomal protein L24 [K02895]
rpmB (ACE5D9_06140): large subunit ribosomal protein L28 [K02902]
rplC (ACE5D9_03455): large subunit ribosomal protein L3 [K02906]
rpmE (ACE5D9_06145): large subunit ribosomal protein L31 [K02909]
rpmG (ACE5D9_05265): large subunit ribosomal protein L33 [K02913]
ykgO (ACE5D9_02050): large subunit ribosomal protein L36 [K02919]
rplI (ACE5D9_05730): large subunit ribosomal protein L9 [K02939]
rpsL (ACE5D9_06330): small subunit ribosomal protein S12 [K02950]
rpsN (ACE5D9_03390): small subunit ribosomal protein S14 [K02954]
rpsR (ACE5D9_05725): small subunit ribosomal protein S18 [K02963]
rpsS (ACE5D9_03435): small subunit ribosomal protein S19 [K02965]
rpsB (ACE5D9_06020): small subunit ribosomal protein S2 [K02967]
rpsU (ACE5D9_03125): small subunit ribosomal protein S21 [K02970]
rpsD (ACE5D9_00615): small subunit ribosomal protein S4 [K02986]
rpsF (ACE5D9_05720): small subunit ribosomal protein S6 [K02990]
rpsG (ACE5D9_06335): small subunit ribosomal protein S7 [K02992]
rpsH (ACE5D9_03385): small subunit ribosomal protein S8 [K02994]
rpsI (ACE5D9_07030): small subunit ribosomal protein S9 [K02996]
